Transport in Saccharomyces cerevisiae S288C (part 2 of 2)
Subsystem of yeast_5_01_model_xml_with_groups (cnapy-org/metabolic-pathway-maps), a genome-scale metabolic model of Saccharomyces cerevisiae S288C. It holds 560 reactions and 187 genes.
The model file names no subsystems; reactions are grouped by the subsystem or pathway that their identifiers have in BiGG, VMH, KEGG or MetaCyc, so a group may be only a fragment of its pathway.

289. S-adenosyl-L-homocysteine transport (r_2042)
   S-adenosyl-L-homocysteine [cytoplasm] <=> S-adenosyl-L-homocysteine [mitochondrion]

290. GDP transport (r_1801)
   GDP [Golgi] + H+ [cytoplasm] <=> GDP [cytoplasm] + H+ [Golgi]

291. GDP transport (r_1802)
   GDP [cytoplasm] <=> GDP [nucleus]

292. glucose 6-phosphate transport (r_1804)
   D-glucose 6-phosphate [cytoplasm] <=> D-glucose 6-phosphate [endoplasmic reticulum]

293. glycerol-3-phosphate shuttle (r_1809)
   glycerol 3-phosphate [cytoplasm] => glycerol 3-phosphate [mitochondrion]

294. diglyceride transport (r_1741)
   diglyceride [Golgi] <=> diglyceride [cytoplasm]

295. diglyceride transport (r_1740)
   diglyceride [cytoplasm] <=> diglyceride [nucleus]

296. OSH1 endoplasmic reticulum to cytoplasm (r_0823)
   oxysterol [endoplasmic reticulum] <=> SWH1:oxysterol [cytoplasm]

297. diphosphate transport (r_1747)
   diphosphate [cytoplasm] <=> diphosphate [peroxisome]

298. dihydroxyacetone phosphate transport (r_1746)
   dihydroxyacetone phosphate [mitochondrion] => dihydroxyacetone phosphate [cytoplasm]

299. dihydropteroate transport (r_1745)
   7,8-dihydropteroate [cytoplasm] <=> 7,8-dihydropteroate [mitochondrion]

300. L-carnitine transport (r_1882)
   (R)-carnitine [mitochondrion] => (R)-carnitine [cytoplasm]

301. carnitine transport (r_1673)
   (R)-carnitine [cytoplasm] => (R)-carnitine [peroxisome]

302. carnitine-acetylcarnitine carrier (r_1674)
   O-acetylcarnitine [peroxisome] + (R)-carnitine [cytoplasm] => (R)-carnitine [peroxisome] + O-acetylcarnitine [cytoplasm]

303. carnithine-acetylcarnithine carrier (r_1120)
   (R)-carnitine [mitochondrion] + O-acetylcarnitine [cytoplasm] => (R)-carnitine [cytoplasm] + O-acetylcarnitine [mitochondrion]
   Genes: CRC1

304. L-carnitine transport (r_1191)
   (R)-carnitine [extracellular] <=> (R)-carnitine [cytoplasm]
   Genes: AGP2

305. O-acetylcarnintine transport into mitochondria (r_1976)
   O-acetylcarnitine [cytoplasm] => O-acetylcarnitine [mitochondrion]

306. M(IP)2C transport (r_1925)
   inositol phosphomannosylinositol phosphoceramide A (C26) [Golgi] <=> inositol phosphomannosylinositol phosphoceramide A (C26) [endoplasmic reticulum]

307. M(IP)2C transport (r_1924)
   inositol phosphomannosylinositol phosphoceramide D (C24) [Golgi] <=> inositol phosphomannosylinositol phosphoceramide D (C24) [endoplasmic reticulum]

308. M(IP)2C transport (r_1928)
   inositol phosphomannosylinositol phosphoceramide C (C26) [Golgi] <=> inositol phosphomannosylinositol phosphoceramide C (C26) [endoplasmic reticulum]

309. 1-phosphatidyl-1D-myo-inositol 4-phosphate transport (r_1556)
   1-phosphatidyl-1D-myo-inositol 4-phosphate [cytoplasm] <=> 1-phosphatidyl-1D-myo-inositol 4-phosphate [nucleus]

310. sodium proton antiporter (r_1258)
   sodium [cytoplasm] + H+ [extracellular] <=> sodium [extracellular] + H+ [cytoplasm]
   Genes: NHA1

311. 1-phosphatidyl-1D-myo-inositol 4,5-bisphosphate transport (r_1555)
   1-phosphatidyl-1D-myo-inositol 4,5-bisphosphate [cytoplasm] <=> 1-phosphatidyl-1D-myo-inositol 4,5-bisphosphate [nucleus]

312. isobutyl alcohol transport (r_1869)
   isobutanol [cytoplasm] <=> isobutanol [mitochondrion]

313. fatty acyl-CoA transport via ABC system (r_1159)
   ATP [peroxisome] + H2O [peroxisome] + octadec-9-ynoyl-CoA [cytoplasm] => H+ [peroxisome] + phosphate [peroxisome] + octadec-9-ynoyl-CoA [peroxisome] + ADP [peroxisome]
   Genes: PXA2 and PXA1

314. 4-aminobutyrate transport (r_1101)
   gamma-aminobutyrate [extracellular] + H+ [extracellular] => gamma-aminobutyrate [cytoplasm] + H+ [cytoplasm]
   Genes: UGA4 or PUT4

315. 4-aminobutyrate transport (r_1608)
   gamma-aminobutyrate [cytoplasm] <=> gamma-aminobutyrate [mitochondrion]

316. 3-hexaprenyl-4,5-dihydroxybenzoate transport (r_1100)
   3-hexaprenyl-4,5-dihydroxybenzoic acid [cytoplasm] <=> 3-hexaprenyl-4,5-dihydroxybenzoic acid [mitochondrion]

317. 5-aminolevulinate transport (r_1102)
   5-aminolevulinate [extracellular] + H+ [extracellular] => 5-aminolevulinate [cytoplasm] + H+ [cytoplasm]
   Genes: UGA4

318. 5-aminolevulinate transport (r_1622)
   5-aminolevulinate [cytoplasm] <=> 5-aminolevulinate [mitochondrion]

319. acetate transport (r_1105)
   acetate [extracellular] + H+ [extracellular] <=> H+ [cytoplasm] + acetate [cytoplasm]
   Genes: BPH1

320. acetate transport (r_1106)
   acetate [extracellular] <=> acetate [cytoplasm]
   Genes: ADY2

321. acetate transport (r_1636)
   acetate [cytoplasm] <=> acetate [mitochondrion]

322. acetate transport (r_1635)
   acetate [cytoplasm] <=> acetate [nucleus]

323. 8-Amino-7-oxononanoate transport (r_1104)
   8-amino-7-oxononanoate [extracellular] + H+ [extracellular] <=> H+ [cytoplasm] + 8-amino-7-oxononanoate [cytoplasm]
   Genes: BIO5

324. acetic ester transport (r_1107)
   ethyl acetate [cytoplasm] => ethyl acetate [extracellular]

325. adenosine transport (r_1109)
   adenosine [extracellular] + H+ [extracellular] => H+ [cytoplasm] + adenosine [cytoplasm]
   Genes: FUN26

326. adenine transport (r_1108)
   H+ [extracellular] + adenine [extracellular] => adenine [cytoplasm] + H+ [cytoplasm]
   Genes: TPN1

327. adenine transport (r_1640)
   adenine [cytoplasm] <=> adenine [mitochondrion]

328. xanthosine transport (r_2103)
   xanthosine [extracellular] + H+ [extracellular] => H+ [cytoplasm] + xanthosine [cytoplasm]

329. V-ATPase, Golgi (r_1085)
   ATP [Golgi] + H2O [Golgi] + 2 H+ [Golgi] => ADP [Golgi] + phosphate [Golgi] + 3 H+ [cytoplasm]

330. dhnpt transport (r_1738)
   7,8-dihydroneopterin [cytoplasm] <=> 7,8-dihydroneopterin [mitochondrion]

331. deoxyuridine transport (r_1735)
   2'-deoxyuridine [extracellular] + H+ [extracellular] => 2'-deoxyuridine [cytoplasm] + H+ [cytoplasm]

332. deoxycytidine transport (r_1731)
   deoxycytidine [extracellular] + H+ [extracellular] => H+ [cytoplasm] + deoxycytidine [cytoplasm]

333. S-adenosyl-L-methionine transport (r_1255)
   S-adenosyl-L-methionine [extracellular] + H+ [extracellular] => H+ [cytoplasm] + S-adenosyl-L-methionine [cytoplasm]
   Genes: SAM3

334. S-adenosyl-L-methionine transport (r_1256)
   S-adenosyl-L-methionine [cytoplasm] <=> S-adenosyl-L-methionine [mitochondrion]
   Genes: PET8

335. pyruvate transport (r_1254)
   pyruvate [extracellular] + H+ [extracellular] => pyruvate [cytoplasm] + H+ [cytoplasm]
   Genes: JEN1

336. pyruvate transport (r_2034)
   pyruvate [cytoplasm] + H+ [cytoplasm] <=> H+ [mitochondrion] + pyruvate [mitochondrion]

337. D-lactate/pyruvate antiport (r_1138)
   pyruvate [mitochondrion] + (R)-lactate [cytoplasm] <=> (R)-lactate [mitochondrion] + pyruvate [cytoplasm]

338. D-lactate transport (r_1137)
   (R)-lactate [cytoplasm] + H+ [cytoplasm] <=> (R)-lactate [mitochondrion] + H+ [mitochondrion]

339. pyruvate transport (r_2035)
   pyruvate [cytoplasm] + H+ [cytoplasm] <=> H+ [peroxisome] + pyruvate [peroxisome]

340. 1-phosphatidyl-1D-myo-inositol transport (r_1558)
   1-phosphatidyl-1D-myo-inositol [mitochondrion] <=> 1-phosphatidyl-1D-myo-inositol [cytoplasm]

341. 1-phosphatidyl-1D-myo-inositol transport (r_1559)
   1-phosphatidyl-1D-myo-inositol [Golgi] <=> 1-phosphatidyl-1D-myo-inositol [cytoplasm]

342. 1-phosphatidyl-1D-myo-inositol transport (r_1557)
   1-phosphatidyl-1D-myo-inositol [cytoplasm] <=> 1-phosphatidyl-1D-myo-inositol [nucleus]

343. M(IP)2C transport (r_1920)
   inositol phosphomannosylinositol phosphoceramide A (C24) [Golgi] <=> inositol phosphomannosylinositol phosphoceramide A (C24) [endoplasmic reticulum]

344. M(IP)2C transport (r_1927)
   inositol phosphomannosylinositol phosphoceramide B' (C26) [Golgi] <=> inositol phosphomannosylinositol phosphoceramide B' (C26) [endoplasmic reticulum]

345. M(IP)2C transport (r_1926)
   inositol phosphomannosylinositol phosphoceramide B (C26) [Golgi] <=> inositol phosphomannosylinositol phosphoceramide B (C26) [endoplasmic reticulum]

346. pyridoxine symport (r_1253)
   pyridoxine [extracellular] + H+ [extracellular] <=> H+ [cytoplasm] + pyridoxine [cytoplasm]
   Genes: TPN1

347. M(IP)2C transport (r_1929)
   inositol phosphomannosylinositol phosphoceramide D (C26) [Golgi] <=> inositol phosphomannosylinositol phosphoceramide D (C26) [endoplasmic reticulum]

348. L-erythro-4-hydroxyglutamate transport (r_1884)
   erythro-4-hydroxy-L-glutamic acid [cytoplasm] <=> erythro-4-hydroxy-L-glutamic acid [mitochondrion]

349. L-erythro-4-hydroxyglutamate transport (r_1885)
   erythro-4-hydroxy-L-glutamic acid [cytoplasm] <=> erythro-4-hydroxy-L-glutamic acid [peroxisome]

350. acetyl-CoA transport (r_1637)
   acetyl-CoA [cytoplasm] <=> acetyl-CoA [nucleus]

351. acetaldehyde transport (r_1633)
   acetaldehyde [extracellular] <=> acetaldehyde [cytoplasm]

352. acetaldehyde transport (r_1632)
   acetaldehyde [mitochondrion] <=> acetaldehyde [cytoplasm]

353. xylitol transport (r_2105)
   xylitol [extracellular] <=> xylitol [cytoplasm]

354. xanthine transport (r_2101)
   9H-xanthine [extracellular] <=> 9H-xanthine [cytoplasm]

355. acetylcarnitine transport (r_1638)
   O-acetylcarnitine [peroxisome] => O-acetylcarnitine [cytoplasm]

356. NAD transport (r_1956)
   NAD [nucleus] <=> NAD [cytoplasm]

357. NAD transport (r_1957)
   NAD [cytoplasm] <=> NAD [endoplasmic reticulum]

358. glyoxylate transport (r_1817)
   glyoxylate [cytoplasm] <=> glyoxylate [peroxisome]

359. glyoxylate transport (r_1816)
   glyoxylate [cytoplasm] <=> glyoxylate [extracellular]

360. glycoaldehyde transport (r_1813)
   glycolaldehyde [extracellular] <=> glycolaldehyde [cytoplasm]

361. glycoaldehyde transport (r_1812)
   glycolaldehyde [cytoplasm] <=> glycolaldehyde [mitochondrion]

362. NADH transport (r_1958)
   NADH [cytoplasm] <=> NADH [endoplasmic reticulum]

363. taurcholate via ABC system (r_1028)
   ATP [vacuole] + taurocholic acid [cytoplasm] + H2O [vacuole] => taurocholic acid [vacuole] + ADP [vacuole] + H+ [vacuole] + phosphate [vacuole]
   Genes: YBT1

364. ergosta-5,6,22,24,(28)-tetraen-3beta-ol transport (r_1754)
   ergosta-5,7,22,24(28)-tetraen-3beta-ol [cytoplasm] <=> ergosta-5,7,22,24(28)-tetraen-3beta-ol [endoplasmic reticulum]

365. ergosterol ester transport (r_1756)
   ergosterol ester [cytoplasm] <=> ergosterol ester [cell envelope]

366. steryl ester hydrolase (r_1017)
   ergosterol ester [cell envelope] + H2O [cytoplasm] => ergosterol [cell envelope] + fatty acid [cell envelope]
   Genes: YEH2

367. dTTP uniport (r_1750)
   dTTP [extracellular] <=> dTTP [cytoplasm]

368. thymidine transport (r_2075)
   thymidine [extracellular] + H+ [extracellular] => H+ [cytoplasm] + thymidine [cytoplasm]

369. thymine transport (r_2077)
   thymine [cytoplasm] + H+ [extracellular] <=> thymine [extracellular] + H+ [cytoplasm]

370. trans-4-hydroxy-L-proline transport (r_2078)
   trans-4-hydroxy-L-proline [cytoplasm] <=> trans-4-hydroxy-L-proline [mitochondrion]

371. trehalose transporter (r_2079)
   trehalose [extracellular] + H+ [extracellular] => H+ [cytoplasm] + trehalose [cytoplasm]

372. trehalose vacuolar transport (r_2080)
   trehalose [cytoplasm] + H+ [cytoplasm] <=> H+ [vacuole] + trehalose [vacuole]

373. ADPribose diffusion (r_1646)
   ADP-ribose [cytoplasm] <=> ADP-ribose [nucleus]

374. methionine transport (r_1935)
   H+ [mitochondrion] + L-methionine [mitochondrion] <=> L-methionine [cytoplasm] + H+ [cytoplasm]

375. L-methionine transport (r_1214)
   L-methionine [extracellular] + H+ [extracellular] <=> H+ [cytoplasm] + L-methionine [cytoplasm]
   Genes: BAP2 or AGP1 or BAP3 or GNP1 or MUP1 or MUP3 or GAP1

376. palmitoylation of Ras(CaaX) proteins (r_0839)
   palmitoyl-CoA [cytoplasm] <=> CoA [endoplasmic reticulum] + palmitoylated Ras protein [endoplasmic reticulum]
   Genes: ERF2 and SHR5

377. phosphate transport (r_1245)
   phosphate [cytoplasm] + H+ [cytoplasm] <=> H+ [mitochondrion] + phosphate [mitochondrion]
   Genes: MIR1 or PIC2

378. phenethyl acetate transport (r_1243)
   phenethyl acetate [cytoplasm] => phenethyl acetate [extracellular]

379. phosphatidylinositol synthase (r_0875)
   myo-inositol [cell envelope] + CDP-diacylglycerol [cell envelope] => 1-phosphatidyl-1D-myo-inositol [cell envelope] + CMP [cytoplasm] + 2 H+ [cell envelope]
   Genes: PIS1

380. polyphosphatidylinositol phosphatase (r_0930)
   1-phosphatidyl-1D-myo-inositol 3-phosphate [cell envelope] + H2O [cytoplasm] <=> 1-phosphatidyl-1D-myo-inositol [cell envelope] + phosphate [cytoplasm] + 2 H+ [cell envelope]
   Genes: INP52 or INP53

381. polyphosphatidylinositol phosphatase (r_0932)
   1-phosphatidyl-1D-myo-inositol 4-phosphate [cell envelope] + H2O [cytoplasm] <=> 1-phosphatidyl-1D-myo-inositol [cell envelope] + phosphate [cytoplasm] + 2 H+ [cell envelope]
   Genes: INP52 or INP53

382. phosphatidylinositol 4-kinase (r_1246)
   1-phosphatidyl-1D-myo-inositol [cell envelope] + ATP [cytoplasm] => 1-phosphatidyl-1D-myo-inositol 4-phosphate [cell envelope] + ADP [cytoplasm]
   Genes: LSB6 or STT4

383. phosphatidylinositol-4-phosphate 5-kinase (r_1247)
   1-phosphatidyl-1D-myo-inositol 4-phosphate [cell envelope] + ATP [cytoplasm] => ADP [cytoplasm] + 1-phosphatidyl-1D-myo-inositol 4,5-bisphosphate [cell envelope]
   Genes: MSS4

384. phosphatidylinositol 4,5-bisphosphate 5-phosphatase (r_0863)
   H2O [cytoplasm] + 1-phosphatidyl-1D-myo-inositol 4,5-bisphosphate [cell envelope] <=> 1-phosphatidyl-1D-myo-inositol 4-phosphate [cell envelope] + phosphate [cytoplasm] + 2 H+ [cell envelope]
   Genes: INP51 or INP52 or INP53

385. type II phosphatidylinositol 4-kinase (r_1062)
   ATP [cytoplasm] + phosphatidylinositol [cell envelope] <=> 1-phosphatidyl-1D-myo-inositol 4-phosphate [cell envelope] + ADP [cytoplasm]
   Genes: LSB6

386. phospholipid translocation (r_1248)
   phospholipid [extracellular] <=> phospholipid [cytoplasm]
   Genes: LEM3

387. dUMP transport (r_1752)
   dUMP [cytoplasm] <=> dUMP [nucleus]

388. L-leucine transport (r_1211)
   H+ [extracellular] + L-leucine [extracellular] <=> H+ [cytoplasm] + L-leucine [cytoplasm]
   Genes: BAP2 or TAT1 or AGP1 or BAP3 or GNP1 or GAP1

389. L-leucine transport (r_1209)
   H+ [vacuole] + L-leucine [cytoplasm] => L-leucine [vacuole] + H+ [cytoplasm]
   Genes: AVT1

390. L-leucine transport (r_1208)
   L-leucine [vacuole] <=> L-leucine [cytoplasm]
   Genes: ATG22

391. L-leucine transport (r_1210)
   L-leucine [vacuole] + H+ [vacuole] => L-leucine [cytoplasm] + H+ [cytoplasm]
   Genes: AVT3 or AVT4

392. octadecanoate (n-C18:0) transport (r_1981)
   stearate [extracellular] => stearate [cytoplasm]

393. octadecanoate (n-C18:0) transport (r_1236)
   stearate [cytoplasm] => stearate [peroxisome]
   Genes: PXA1

394. D-mannose transport (r_1139)
   H+ [extracellular] + D-mannose [extracellular] => H+ [cytoplasm] + D-mannose [cytoplasm]
   Genes: HXT15 or HXT7 or HXT6 or HXT3 or HXT13 or HXT10 or HXT4 or HXT1 or HXT5 or HXT8 or HXT9 or HXT16 or HXT2 or HXT17 or HXT11

395. O2 transport (r_1980)
   oxygen [cytoplasm] <=> oxygen [peroxisome]

396. D-fructose transport (r_1134)
   H+ [extracellular] + D-fructose [extracellular] => D-fructose [cytoplasm] + H+ [cytoplasm]
   Genes: HXT15 or HXT7 or HXT6 or HXT3 or HXT13 or HXT10 or HXT4 or HXT1 or HXT5 or HXT8 or HXT9 or HXT16 or HXT2 or HXT17 or HXT11

397. D-galactose transport (r_1135)
   D-galactose [extracellular] + H+ [extracellular] => D-galactose [cytoplasm] + H+ [cytoplasm]
   Genes: STL1 or HXT10 or HXT9 or GAL2 or HXT14 or HXT11

398. D-lactate transport (r_1136)
   (R)-lactate [extracellular] + H+ [extracellular] <=> (R)-lactate [cytoplasm] + H+ [cytoplasm]
   Genes: JEN1

399. (R)-lactate:ferricytochrome-c 2-oxidoreductase (r_0001)
   (R)-lactate [cytoplasm] + 2 ferricytochrome c [mitochondrion] => 2 ferrocytochrome c [mitochondrion] + pyruvate [cytoplasm]
   Genes: (DLD1 and CYC7) or (DLD1 and CYC1) or (CYC7 and DLD3) or (DLD3 and CYC1)

400. ferrocytochrome-c:oxygen oxidoreductase (r_0438)
   4 ferrocytochrome c [mitochondrion] + 2 H+ [mitochondrion] + oxygen [mitochondrion] => 4 ferricytochrome c [mitochondrion] + 2 H+ [cytoplasm] + 2 H2O [mitochondrion]
   Genes: (COX1 and COX2 and COX3 and COX9 and CYC7 and COX4 and COX13 and COX6 and COX5B and COX12 and COX8 and COX7) or (COX1 and COX2 and COX3 and COX9 and CYC7 and COX4 and COX13 and COX6 and COX12 and COX8 and COX7 and COX5A) or (COX1 and COX2 and COX3 and COX9 and COX4 and COX13 and COX6 and COX5B and CYC1 and COX12 and COX8 and COX7) or (COX1 and COX2 and COX3 and COX9 and COX4 and COX13 and COX6 and CYC1 and COX12 and COX8 and COX7 and COX5A)

401. (S)-lactate:ferricytochrome-c 2-oxidoreductase (r_0004)
   (S)-lactate [cytoplasm] + 2 ferricytochrome c [mitochondrion] => 2 ferrocytochrome c [mitochondrion] + pyruvate [cytoplasm]
   Genes: (CYC7 and CYB2) or (CYC1 and CYB2)

402. ferrocytochrome-c:oxygen oxidoreductase (r_0439)
   1.5 H+ [mitochondrion] + 2 ferricytochrome c [mitochondrion] + ubiquinol-6 [mitochondrion] => 2 ferrocytochrome c [mitochondrion] + ubiquinone-6 [mitochondrion] + 1.5 H+ [cytoplasm]

403. CTP transport (r_1130)
   CTP [cytoplasm] + H+ [cytoplasm] + CMP [mitochondrion] => CTP [mitochondrion] + CMP [cytoplasm] + H+ [mitochondrion]
   Genes: RIM2

404. CTP/CMP antiport (r_1131)
   CTP [cytoplasm] + 2 H+ [cytoplasm] + CMP [mitochondrion] => CTP [mitochondrion] + CMP [cytoplasm] + 2 H+ [mitochondrion]
   Genes: RIM2

405. cytidine transport (r_1132)
   cytidine [extracellular] + H+ [extracellular] => cytidine [cytoplasm] + H+ [cytoplasm]
   Genes: FUN26

406. cytosine transport (r_1133)
   H+ [extracellular] + cytosine [extracellular] => cytosine [cytoplasm] + H+ [cytoplasm]
   Genes: TPN1

407. NAD transport (r_1230)
   dAMP [cytoplasm] + NAD [cytoplasm] <=> dAMP [mitochondrion] + NAD [mitochondrion]
   Genes: YIA6

408. (R,R)-butanediol transport (r_1097)
   (R,R)-2,3-butanediol [cytoplasm] <=> (R,R)-2,3-butanediol [extracellular]

409. (R)-mevalonate transport (r_1096)
   (R)-mevalonate [extracellular] <=> (R)-mevalonate [cytoplasm]

410. oxaloacetate transport (r_1988)
   oxaloacetate(2-) [cytoplasm] <=> oxaloacetate(2-) [extracellular]

411. spermine transport (r_1262)
   spermine [extracellular] + H+ [cytoplasm] <=> spermine [cytoplasm] + H+ [extracellular]
   Genes: TPO1 or TPO2 or TPO3 or TPO4

412. spermine transport (r_1263)
   H+ [vacuole] + spermine [cytoplasm] <=> spermine [vacuole] + H+ [cytoplasm]
   Genes: TPO1 or TPO2 or TPO3 or TPO4

413. sulfate uniport (r_1266)
   sulphate [extracellular] => sulphate [cytoplasm]
   Genes: SUL1 or SUL2

414. sulfite transport (r_1267)
   sulphite [cytoplasm] => sulphite [extracellular]
   Genes: SSU1

415. taurine transport (r_1268)
   taurine [cytoplasm] <=> taurine [extracellular]

416. thiamine diphosphate transport (r_1269)
   TDP [cytoplasm] => TDP [mitochondrion]
   Genes: TPC1

417. formate transport (r_1794)
   formate [mitochondrion] => formate [cytoplasm]

418. formate  dehydrogenase, cytosolic/mitochondrial (r_0444)
   ubiquinone-6 [mitochondrion] + H+ [cytoplasm] + formate [cytoplasm] => CO2 [cytoplasm] + ubiquinol-6 [mitochondrion]

419. formate transport (r_1795)
   formate [extracellular] <=> formate [cytoplasm]

420. formate transport (r_1796)
   fumarate [extracellular] + H+ [extracellular] <=> fumarate [cytoplasm] + H+ [cytoplasm]

421. ADP transport (r_1644)
   ADP [cytoplasm] <=> ADP [nucleus]

422. ADP transport (r_1645)
   ADP [cytoplasm] <=> ADP [endoplasmic reticulum]

423. MIPC transport (r_1945)
   mannosylinositol phosphorylceramide C (C26) [Golgi] <=> mannosylinositol phosphorylceramide C (C26) [endoplasmic reticulum]

424. MIPC transport (r_1944)
   mannosylinositol phosphorylceramide B' (C26) [Golgi] <=> mannosylinositol phosphorylceramide B' (C26) [endoplasmic reticulum]

425. MIPC transport (r_1946)
   mannosylinositol phosphorylceramide D (C26) [Golgi] <=> mannosylinositol phosphorylceramide D (C26) [endoplasmic reticulum]

426. MIPC transport (r_1941)
   mannosylinositol phosphorylceramide D (C24) [Golgi] <=> mannosylinositol phosphorylceramide D (C24) [endoplasmic reticulum]

427. MIPC transport (r_1940)
   mannosylinositol phosphorylceramide C (C24) [Golgi] <=> mannosylinositol phosphorylceramide C (C24) [endoplasmic reticulum]

428. MIPC transport (r_1943)
   mannosylinositol phosphorylceramide B (C26) [Golgi] <=> mannosylinositol phosphorylceramide B (C26) [endoplasmic reticulum]

429. MIPC transport (r_1942)
   mannosylinositol phosphorylceramide A (C26) [Golgi] <=> mannosylinositol phosphorylceramide A (C26) [endoplasmic reticulum]

430. isoamyl alcohol transport (r_1863)
   isoamylol [cytoplasm] <=> isoamylol [extracellular]

431. IPC transport (r_1860)
   inositol-P-ceramide D (C26) [Golgi] <=> inositol-P-ceramide D (C26) [endoplasmic reticulum]

432. isoamyl alcohol transport (r_1864)
   isoamylol [cytoplasm] <=> isoamylol [mitochondrion]

433. L-homoserine transport (r_1895)
   L-homoserine [extracellular] <=> L-homoserine [cytoplasm]

434. L-homocysteine transport (r_1894)
   L-homocysteine [cytoplasm] + H+ [cytoplasm] <=> H+ [peroxisome] + L-homocysteine [peroxisome]

435. palmitoylated protein insertion (r_1240)
   palmitoylated protein [cytoplasm] <=> palmitoylated protein [cell envelope]

436. L-isoleucine transport (r_1898)
   L-isoleucine [mitochondrion] => L-isoleucine [cytoplasm]

437. phosphatidylethanolamine transport (r_2017)
   phosphatidylethanolamine [cytoplasm] <=> phosphatidylethanolamine [mitochondrion]

438. phosphatidylethanolamine vacuolar transport (r_2018)
   phosphatidylethanolamine [cytoplasm] <=> phosphatidylethanolamine [vacuole]

439. tetracosanoyl-CoA transport (r_2063)
   tetracosanoyl-CoA [cytoplasm] <=> tetracosanoyl-CoA [endoplasmic reticulum]

440. ethanol transport (r_1762)
   ethanol [cytoplasm] <=> ethanol [extracellular]

441. fad/FMN antiport (r_1150)
   FAD [cytoplasm] + FMN [mitochondrion] => FMN [cytoplasm] + FAD [mitochondrion]
   Genes: FLX1

442. dihydrofolate transport (r_1743)
   dihydrofolic acid [cytoplasm] <=> dihydrofolic acid [mitochondrion]

443. coenzyme A transport (r_1129)
   CoA [cytoplasm] => CoA [mitochondrion]
   Genes: LEU5

444. ceramide-3 (Phytosphingosine:n-C24:0OH) transport (r_1123)
   ceramide-3 (C24) [endoplasmic reticulum] <=> ceramide-3 (C24) [Golgi]

445. ceramide-2' (sphinganine:n-C26:0OH) transport (r_1122)
   ceramide-2' (C26) [endoplasmic reticulum] <=> ceramide-2' (C26) [Golgi]

446. ceramide-2' (sphinganine:n-C24:0OH) transport (r_1121)
   ceramide-2' (C24) [endoplasmic reticulum] <=> ceramide-2' (C24) [Golgi]

447. choline transport (r_1125)
   choline [extracellular] + H+ [extracellular] => choline [cytoplasm] + H+ [cytoplasm]
   Genes: HNM1

448. ceramide-3 (Phytosphingosine:n-C26:0OH) transport (r_1124)
   ceramide-3 (C26) [endoplasmic reticulum] <=> ceramide-3 (C26) [Golgi]

449. D-glucosamine 6-phosphate uniport (r_1713)
   alpha-D-glucosamine 6-phosphate [extracellular] <=> alpha-D-glucosamine 6-phosphate [cytoplasm]

450. D-sorbitol transport (r_1717)
   D-glucitol [extracellular] <=> D-glucitol [cytoplasm]

451. 4-hydroxybenzoate transport (r_1611)
   4-hydroxybenzoate [cytoplasm] <=> 4-hydroxybenzoate [mitochondrion]

452. 4-hydroxy-2-oxoglutarate transport (r_1610)
   4-hydroxy-2-oxoglutarate(2-) [cytoplasm] <=> 4-hydroxy-2-oxoglutarate(2-) [peroxisome]

453. oxidized thioredoxin transport (r_1991)
   YLR043C disulphide [cytoplasm] <=> YLR043C disulphide [peroxisome]

454. fatty acyl-CoA transport via ABC system (r_1158)
   ATP [peroxisome] + H2O [peroxisome] + oleoyl-CoA [cytoplasm] => oleoyl-CoA [peroxisome] + H+ [peroxisome] + phosphate [peroxisome] + ADP [peroxisome]
   Genes: PXA2 and PXA1

455. fatty acyl-CoA transport via ABC system (r_1156)
   ATP [peroxisome] + H2O [peroxisome] + palmitoyl-CoA [cytoplasm] => palmitoyl-CoA [peroxisome] + H+ [peroxisome] + phosphate [peroxisome] + ADP [peroxisome]
   Genes: PXA2 and PXA1

456. fatty acyl-CoA transport via ABC system (r_1157)
   ATP [peroxisome] + H2O [peroxisome] + hexadec-2-enoyl-CoA [cytoplasm] => H+ [peroxisome] + phosphate [peroxisome] + ADP [peroxisome] + hexadec-2-enoyl-CoA [peroxisome]
   Genes: PXA2 and PXA1

457. fatty acid transport via ABC system (r_1154)
   ATP [peroxisome] + H2O [peroxisome] + myristoyl-CoA [cytoplasm] => myristoyl-CoA [peroxisome] + H+ [peroxisome] + phosphate [peroxisome] + ADP [peroxisome]
   Genes: PXA2 and PXA1

458. fatty acid transport via ABC system (r_1155)
   ATP [peroxisome] + H2O [peroxisome] + tetradecenoyl-CoA [cytoplasm] => H+ [peroxisome] + phosphate [peroxisome] + ADP [peroxisome] + tetradecenoyl-CoA [peroxisome]
   Genes: PXA2 and PXA1

459. fatty acid transport (r_1152)
   lignoceric acid [cytoplasm] => lignoceric acid [peroxisome]
   Genes: FAT1

460. fadH2 transport (r_1151)
   FADH2 [cytoplasm] => FADH2 [mitochondrion]
   Genes: FLX1

461. water diffusion (r_1277)
   H2O [extracellular] <=> H2O [cytoplasm]
   Genes: AQY2 or AQY1

462. UTP/UMP antiport (r_1276)
   UMP [mitochondrion] + 2 H+ [cytoplasm] + UTP [cytoplasm] => UTP [mitochondrion] + UMP [cytoplasm] + 2 H+ [mitochondrion]
   Genes: RIM2

463. UMP transport (r_2089)
   UMP [cytoplasm] <=> UMP [nucleus]

464. UTP transport (r_1275)
   H+ [cytoplasm] + UMP [mitochondrion] + FMN [mitochondrion] + UTP [cytoplasm] => H+ [mitochondrion] + UTP [mitochondrion] + UMP [cytoplasm] + FMN [cytoplasm]
   Genes: RIM2

465. uridine transport (r_1274)
   uridine [extracellular] + H+ [extracellular] => uridine [cytoplasm] + H+ [cytoplasm]
   Genes: FUI1

466. urea transport (r_1273)
   urea [extracellular] + 2 H+ [extracellular] <=> 2 H+ [cytoplasm] + urea [cytoplasm]
   Genes: DUR3

467. uracil transport (r_1272)
   uracil [extracellular] + H+ [extracellular] => H+ [cytoplasm] + uracil [cytoplasm]
   Genes: FUR4

468. UDPgalactose transport (r_1271)
   UDP-D-galactose [cytoplasm] => UDP-D-galactose [Golgi]
   Genes: HUT1

469. L-serine transport (r_1217)
   L-serine [extracellular] + H+ [extracellular] <=> H+ [cytoplasm] + L-serine [cytoplasm]
   Genes: AGP1 or GNP1 or AGP3 or GAP1 or DIP5

470. L-serine transport (r_1907)
   L-serine [cytoplasm] <=> L-serine [endoplasmic reticulum]

471. serine transport (r_2045)
   H+ [cytoplasm] + L-serine [cytoplasm] <=> H+ [mitochondrion] + L-serine [mitochondrion]

472. ferroheme b transport (r_1789)
   ferroheme b [cytoplasm] <=> ferroheme b [mitochondrion]

473. fatty-acyl-ACP transport (r_1787)
   octadec-9-ynoyl-ACP [mitochondrion] => octadec-9-ynoyl-ACP [cytoplasm]

474. fatty-acyl-ACP transport (r_1786)
   cis-vaccenoyl-ACP [mitochondrion] => cis-vaccenoyl-ACP [cytoplasm]

475. fatty-acyl-ACP transport (r_1785)
   stearoyl-ACP [mitochondrion] => stearoyl-ACP [cytoplasm]

476. fatty-acyl-ACP transport (r_1784)
   cis-palmitoleoyl-ACP [mitochondrion] => cis-palmitoleoyl-ACP [cytoplasm]

477. fatty-acyl-ACP transport (r_1783)
   palmitoyl-ACP [mitochondrion] => palmitoyl-ACP [cytoplasm]

478. fatty-acyl-ACP transport (r_1782)
   (Z)-tetradec-7-enoyl-ACP [mitochondrion] => (Z)-tetradec-7-enoyl-ACP [cytoplasm]

479. fatty-acyl-ACP transport (r_1781)
   myristoyl-ACP [mitochondrion] => myristoyl-ACP [cytoplasm]

480. fatty-acyl-ACP transport (r_1780)
   lauroyl-ACP [mitochondrion] => lauroyl-ACP [cytoplasm]

481. N,N'-diformyldityrosine transport (r_1228)
   N,N'-diformyldityrosine [cytoplasm] => N,N'-diformyldityrosine [extracellular]
   Genes: DTR1

482. L-lactate transport (r_1207)
   H+ [extracellular] + (S)-lactate [extracellular] => (S)-lactate [cytoplasm] + H+ [cytoplasm]
   Genes: JEN1

483. L-lactate transport (r_1206)
   (S)-lactate [cytoplasm] <=> (S)-lactate [mitochondrion]
   Genes: JEN1

484. NMN transport (r_1972)
   NMN [extracellular] + H+ [extracellular] => NMN [cytoplasm] + H+ [cytoplasm]

485. NMN transport (r_1969)
   NMN [cytoplasm] + H+ [cytoplasm] <=> H+ [mitochondrion] + NMN [mitochondrion]

486. NMN transport (r_1970)
   NMN [cytoplasm] + H+ [cytoplasm] <=> H+ [nucleus] + NMN [nucleus]

487. NMN transport (r_1971)
   NMN [cytoplasm] + H+ [cytoplasm] <=> H+ [peroxisome] + NMN [peroxisome]

488. oxidized glutathione uniport (r_1990)
   glutathione disulfide [extracellular] => glutathione disulfide [cytoplasm]

489. O2 transport (r_1977)
   oxygen [cytoplasm] <=> oxygen [endoplasmic reticulum]

490. O2 transport (r_1978)
   oxygen [cytoplasm] <=> oxygen [mitochondrion]

491. L-alanine transport (r_1874)
   L-alanine [mitochondrion] => L-alanine [cytoplasm]

492. L-arabinoase transport (r_1877)
   L-arabinose [extracellular] <=> L-arabinose [cytoplasm]

493. L-arabinitol transport (r_1876)
   L-arabinitol [extracellular] <=> L-arabinitol [cytoplasm]

494. 2-methyl-1-butanol transport (r_1575)
   2-methylbutanol [cytoplasm] <=> 2-methylbutanol [extracellular]

495. 2-methyl-1-butanol transport (r_1576)
   2-methylbutanol [cytoplasm] <=> 2-methylbutanol [mitochondrion]

496. 2-isopropylmalate transport (r_1573)
   2-isopropylmalate [cytoplasm] <=> 2-isopropylmalate [extracellular]

497. 2-methylbutanal transport (r_1578)
   2-methylbutanal [cytoplasm] <=> 2-methylbutanal [extracellular]

498. 2-methylbutanal transport (r_1579)
   2-methylbutanal [cytoplasm] <=> 2-methylbutanal [mitochondrion]

499. phosphate transport (r_2007)
   phosphate [cytoplasm] + H+ [cytoplasm] <=> H+ [peroxisome] + phosphate [peroxisome]

500. phosphate transport (r_2006)
   phosphate [cytoplasm] + H+ [cytoplasm] <=> H+ [nucleus] + phosphate [nucleus]

501. phenylacetaldehyde transport (r_2003)
   phenylacetaldehyde [cytoplasm] <=> phenylacetaldehyde [mitochondrion]

502. phenylacetaldehyde transport (r_2002)
   phenylacetaldehyde [cytoplasm] <=> phenylacetaldehyde [extracellular]

503. phosphate transport (r_2008)
   phosphate [cytoplasm] + H+ [cytoplasm] <=> H+ [vacuole] + phosphate [vacuole]

504. succinate transport (r_2057)
   succinate [extracellular] + H+ [extracellular] <=> succinate [cytoplasm] + H+ [cytoplasm]

505. succinate transport (r_1264)
   succinate [cytoplasm] + phosphate [mitochondrion] => phosphate [cytoplasm] + succinate [mitochondrion]
   Genes: DIC1

506. succinate-fumarate transport (r_1265)
   succinate [cytoplasm] + fumarate [mitochondrion] => fumarate [cytoplasm] + succinate [mitochondrion]
   Genes: SFC1

507. hexadecenoate (n-C16:1) transport (r_1836)
   palmitoleate [extracellular] => palmitoleate [cytoplasm]

508. fatty acid transport (r_1775)
   palmitoleate [cytoplasm] => palmitoleate [peroxisome]

509. water diffusion (r_2098)
   H2O [cytoplasm] <=> H2O [peroxisome]

510. water diffusion (r_2099)
   H2O [cytoplasm] <=> H2O [vacuole]

511. water diffusion (r_2096)
   H2O [cytoplasm] <=> H2O [mitochondrion]

512. water diffusion (r_2097)
   H2O [cytoplasm] <=> H2O [nucleus]

513. water diffusion (r_2094)
   H2O [cytoplasm] <=> H2O [endoplasmic reticulum]

514. water diffusion (r_2095)
   H2O [cytoplasm] <=> H2O [Golgi]

515. IPC transport (r_1853)
   inositol-P-ceramide B' (C24) [Golgi] <=> inositol-P-ceramide B' (C24) [endoplasmic reticulum]

516. octadecynoate (n-C18:2) transport (r_1983)
   linoleic acid [extracellular] => linoleic acid [cytoplasm]

517. deamino-NAD+ diffusion (r_1726)
   deamido-NAD(+) [cytoplasm] <=> deamido-NAD(+) [nucleus]

518. fatty acid transport (r_1770)
   decanoate [cytoplasm] => decanoate [peroxisome]

519. fatty acid transport (r_1771)
   laurate [cytoplasm] => laurate [peroxisome]

520. IPC transport (r_1852)
   inositol-P-ceramide B (C24) [Golgi] <=> inositol-P-ceramide B (C24) [endoplasmic reticulum]

521. dCDP transport (r_1721)
   dCDP [cytoplasm] <=> dCDP [nucleus]

522. IPC transport (r_1851)
   inositol-P-ceramide A (C24) [Golgi] <=> inositol-P-ceramide A (C24) [endoplasmic reticulum]

523. dADP transport (r_1720)
   dADP [cytoplasm] <=> dADP [nucleus]

524. chitin deacetylase (r_0271)
   H2O [cytoplasm] + chitin [cytoplasm] => H+ [cytoplasm] + chitosan [cell envelope] + acetate [cytoplasm]
   Genes: CDA1 or CDA2

525. PI4,5P2:YIL105C binding to TORC2 at plasma membrane (r_0926)
   1D-myo-inositol 4,5-bisphosphate:SLM1 [cytoplasm] <=> 1D-myo-inositol 4,5-bisphosphate:AVO1:AVO2:BIT61:LST8:SLM1:TOR2:TSC11 [cell envelope]

526. PI4,5P2:YNL047C binding to TORC2 at plasma membrane (r_0927)
   1D-myo-inositol 4,5-bisphosphate:SLM2 [cytoplasm] <=> 1D-myo-inositol 4,5-bisphosphate:AVO1:AVO2:BIT61:LST8:SLM2:TOR2:TSC11 [cell envelope]

527. lipid phosphate phosphatase (r_0709)
   H2O [cytoplasm] + 1,2-diacylglycerol 3-diphosphate [cell envelope] => phosphate [cytoplasm] + 2 H+ [cell envelope] + phosphatidate [cell envelope]
   Genes: LPP1

528. IPC transport (r_1857)
   inositol-P-ceramide B (C26) [Golgi] <=> inositol-P-ceramide B (C26) [endoplasmic reticulum]

529. IPC transport (r_1856)
   inositol-P-ceramide A (C26) [Golgi] <=> inositol-P-ceramide A (C26) [endoplasmic reticulum]

530. ATP transport (r_1662)
   ATP [cytoplasm] <=> ATP [peroxisome]

531. panthetheine 4'-phosphate transport (r_1996)
   pantetheine 4'-phosphate [cytoplasm] <=> pantetheine 4'-phosphate [mitochondrion]

532. IPC transport (r_1855)
   inositol-P-ceramide D (C24) [Golgi] <=> inositol-P-ceramide D (C24) [endoplasmic reticulum]

533. 4-hydroxy-2-oxoglutarate transport (r_1609)
   4-hydroxy-2-oxoglutarate(2-) [cytoplasm] <=> 4-hydroxy-2-oxoglutarate(2-) [mitochondrion]

534. IPC transport (r_1854)
   inositol-P-ceramide C (C24) [Golgi] <=> inositol-P-ceramide C (C24) [endoplasmic reticulum]

535. CO2 transport (r_1697)
   CO2 [extracellular] <=> CO2 [cytoplasm]

536. CO2 transport (r_1696)
   CO2 [cytoplasm] <=> CO2 [mitochondrion]

537. coenzyme A transport (r_1699)
   CoA [cytoplasm] <=> CoA [nucleus]

538. coenzyme A transport (r_1698)
   CoA [cytoplasm] <=> CoA [endoplasmic reticulum]

539. NADH dehydrogenase, cytosolic/mitochondrial (r_0770)
   ubiquinone-6 [mitochondrion] + H+ [cytoplasm] + NADH [cytoplasm] => ubiquinol-6 [mitochondrion] + NAD [cytoplasm]
   Genes: NDE2 or NDE1

540. M(IP)2C transport (r_1923)
   inositol phosphomannosylinositol phosphoceramide C (C24) [Golgi] <=> inositol phosphomannosylinositol phosphoceramide C (C24) [endoplasmic reticulum]

541. ammonia transport (r_1653)
   ammonium [cytoplasm] <=> ammonium [nucleus]

542. ethanolamine transport (r_1149)
   ethanolamine [extracellular] <=> ethanolamine [cytoplasm]

543. DNF3 flippase (r_1145)
   phosphatidyl-L-serine [Golgi] <=> phosphatidyl-L-serine [cytoplasm]
   Genes: DNF3

544. phosphatidyl-L-serine transport (r_2015)
   phosphatidyl-L-serine [cytoplasm] <=> phosphatidyl-L-serine [vacuole]

545. phosphatidyl-L-serine transport (r_2014)
   phosphatidyl-L-serine [cytoplasm] <=> phosphatidyl-L-serine [mitochondrion]

546. DNF1 flippase (r_1141)
   phosphatidyl-L-serine [cytoplasm] <=> phosphatidyl-L-serine [cell envelope]
   Genes: DNF2 or DNF1

547. DNF3 flippase (r_1144)
   phosphatidylethanolamine [cytoplasm] <=> phosphatidylethanolamine [Golgi]
   Genes: DNF3

548. episterol transport (r_1146)
   episterol [extracellular] <=> episterol [cytoplasm]
   Genes: PDR11 or AUS1

549. polyphosphatidylinositol phosphatase (r_0931)
   1-phosphatidyl-1D-myo-inositol 3,5-bisphosphate [cell envelope] + H2O [cytoplasm] <=> phosphate [cytoplasm] + 1-phosphatidyl-1D-myo-inositol 3-phosphate [cell envelope] + 2 H+ [cell envelope]
   Genes: INP52 or INP53

550. 1-phosphatidylinositol-3-phosphate 5-kinase (r_0011)
   1-phosphatidyl-1D-myo-inositol 3-phosphate [cell envelope] + ATP [cytoplasm] => ADP [cytoplasm] + 1-phosphatidyl-1D-myo-inositol 3,5-bisphosphate [cell envelope]
   Genes: FAB1

551. glycerol transport (r_1171)
   H+ [extracellular] + glycerol [extracellular] <=> glycerol [cytoplasm] + H+ [cytoplasm]
   Genes: STL1 or GUP1 or GUP2

552. glycerol transport via channel (r_1172)
   glycerol [cytoplasm] <=> glycerol [extracellular]
   Genes: FPS1

553. spermidine excretion (r_1259)
   spermidine [cytoplasm] => spermidine [extracellular]
   Genes: TPO5

554. spermidine transport (r_1260)
   H+ [cytoplasm] + spermidine [extracellular] <=> spermidine [cytoplasm] + H+ [extracellular]
   Genes: AGP2 or DUR3 or GAP1 or TPO1 or SAM3 or TPO4

555. spermidine transport (r_1261)
   H+ [vacuole] + spermidine [cytoplasm] <=> H+ [cytoplasm] + spermidine [vacuole]
   Genes: TPO1 or TPO4

556. deoxyhypusine synthase, cytosolic/mitochondrial (r_0331)
   spermidine [cytoplasm] + ubiquinone-6 [mitochondrion] + H2O [cytoplasm] => trimethylenediamine [cytoplasm] + ubiquinol-6 [mitochondrion] + 4-aminobutanal [cytoplasm]
   Genes: DYS1

557. 4-aminobutanal transport (r_1607)
   4-aminobutanal [cytoplasm] <=> 4-aminobutanal [mitochondrion]

558. putrescine excretion (r_1250)
   putrescine [cytoplasm] => putrescine [extracellular]
   Genes: TPO5

559. putrescine transport (r_1251)
   putrescine [extracellular] + H+ [cytoplasm] <=> putrescine [cytoplasm] + H+ [extracellular]
   Genes: TPO1 or TPO4

560. putrescine transport (r_1252)
   H+ [vacuole] + putrescine [cytoplasm] <=> putrescine [vacuole] + H+ [cytoplasm]
   Genes: TPO1 or TPO4